Phosphonate and phosphinate metabolism in an organism or community that the file does not name
Subsystem of Development C. militaris GSMM  (PanyawarinSoommat/Development-Cordyceps-militaris), a genome-scale metabolic model of an organism or community that the file does not name. It holds 3 reactions and 3 genes.

reaction | equation | compartment | EC | gene rule | PMID
R10722_c: 2-amino-1-hydroxyethylphosphonate:oxygen 1-oxidoreductase (glycine-forming) | (2-amino-1-hydroxyethyl)phosphonate → glycine + phosphate | cytosol | - | CCM_06455 | -
wv_R00612: Carboxyvinyl-carboxyphosphonate phosphorylmutase | 1-carboxyvinyl carboxyphosphonate → co2 + 3-(hydrohydroxyphosphoryl)pyruvate | cytosol | - | CCM_05734 | -
wv_R00611: Phosphinothricin acetyltransferase | acetyl-coa + phosphinothricin → coenzyme a + n-acetylphosphinothricin | cytosol | - | CCM_07875 | -